BC01_53 (blhansen/GEM_method_review): Glutathione metabolism
Organism: an organism or community that the file does not name
6 reactions and 9 genes.
The model file names no subsystems; reactions are grouped by the subsystem or pathway that their identifiers have in BiGG, VMH, KEGG or MetaCyc, so a group may be only a fragment of its pathway.

- L-cysteinylglycine + water -> L-cysteine + glycine in the extracellular space. alanyl aminopeptidase (cys-gly) (e) (EC 3.4.11.1, 3.4.11.2, 3.4.11.23), encoded by HGNC:500.
- 2 glutathionate(1-) + hydrogen peroxide -> glutathione disulfide(2-) + 2 water in the cytoplasm. glutathione peroxidase, encoded by HGNC:4553 or HGNC:4554 or HGNC:4556 or HGNC:9352 or HGNC:9353.
- 2 glutathionate(1-) + hydrogen peroxide -> glutathione disulfide(2-) + 2 water in the mitochondrion. glutathione peroxidase, mitochondria (EC 1.11.1.9), encoded by HGNC:4553 or HGNC:4556 or HGNC:9354.
- L-gamma-glutamyl-L-cysteinate(1-) -> 5-oxoprolinate + L-cysteine in the cytoplasm. (5-L-Glutamyl)-L-amino-acid 5-glutamyltransferase (cyclizing) Glutathione metabolism EC:2.3.2.4, encoded by HGNC:21705.
- 5-oxoprolinate + ATP(4-) + 2 water -> ADP(3-) + L-glutamate(1-) + proton + hydrogenphosphate in the cytoplasm. 5-Oxoproline amidohydrolase (ATP-hydrolysing) (ir), encoded by HGNC:8149.
- L-gamma-glutamyl-L-alanine [extracellular space] -> 5-oxoprolinate [cytoplasm] + L-alanine [cytoplasm]. gamma-glutamylcyclotransferase, encoded by HGNC:21705.